Cardiolipin Biosynthesis CL(16:0/18:4(6Z,9Z,12Z,15Z)/16:1(9Z)/18:0) (SMP0281046)

Organism: Mus musculus
Category: Metabolite Pathway / Metabolic

Description
Cardiolipin (CL) is an important component of the inner mitochondrial membrane where it constitutes about 20% of the total lipid composition. It is essential for the optimal function of numerous enzymes that are involved in mitochondrial energy metabolism (Wikipedia). Cardiolipin biosynthesis occurs mainly in the mitochondria, but there also exists an alternative synthesis route for CDP-diacylglycerol that takes place in the endoplasmic reticulum. This second route may supplement this pathway. All membrane-localized enzymes are coloured dark green in the image. First, dihydroxyacetone phosphate (or glycerone phosphate) from glycolysis is used by the cytosolic enzyme glycerol-3-phosphate dehydrogenase [NAD(+)] to synthesize sn-glycerol 3-phosphate. Second, the mitochondrial outer membrane enzyme glycerol-3-phosphate acyltransferase esterifies an acyl-group to the sn-1 position of sn-glycerol 3-phosphate to form 1-acyl-sn-glycerol 3-phosphate (lysophosphatidic acid or LPA). Third, the enzyme 1-acyl-sn-glycerol-3-phosphate acyltransferase converts LPA into phosphatidic acid (PA or 1,2-diacyl-sn-glycerol 3-phosphate) by esterifying an acyl-group to the sn-2 position of the glycerol backbone. PA is then transferred to the inner mitochondrial membrane to continue cardiolipin synthesis. Fourth, magnesium-dependent phosphatidate cytidylyltransferase catalyzes the conversion of PA into CDP-diacylglycerol. Fifth, CDP-diacylglycerol--glycerol-3-phosphate 3-phosphatidyltransferase synthesizes phosphatidylglycerophosphate (PGP). Sixth, phosphatidylglycerophosphatase and protein-tyrosine phosphatase dephosphorylates PGP to form phosphatidylglycerol (PG). Last, cardiolipin synthase catalyzes the synthesis of cardiolipin by transferring a phosphatidyl group from a second CDP-diacylglycerol to PG. It requires a divalent metal cation cofactor.

Reactions among these elements
1. Dihydroxyacetone phosphate + NADH => Glycerol 3-phosphate + NAD; catalyst: Glycerol-3-phosphate dehydrogenase [NAD(+)], cytoplasmic (Gpd1)
2. LysoPA(16:0/0:0) + Stearidonoyl-CoA => Coenzyme A + PA(16:0/18:4(6Z,9Z,12Z,15Z)); catalyst: 1-Acyl-sn-glycerol-3-phosphate acyltransferase epsilon

Proteins
Glycerol-3-phosphate dehydrogenase [NAD(+)], cytoplasmic (Gpd1, P13707); Glycerol-3-phosphate dehydrogenase [NAD(+)], cytoplasmic (Gpd1, Q5DTS5); 1-Acyl-sn-glycerol-3-phosphate acyltransferase epsilon (Agpat5, Q9D1E8); 1-acyl-sn-glycerol-3-phosphate acyltransferase epsilon (Agpat5, Q8CGN6); Phosphatidate cytidylyltransferase 2 (Cds2, Q99L43); Phosphatidate cytidylyltransferase 2 (Cds2, Q6NSU1); CDP-diacylglycerol--glycerol-3-phosphate 3-phosphatidyltransferase, mitochondrial (Pgs1, Q8BHF7); CDP-diacylglycerol--glycerol-3-phosphate 3-phosphatidyltransferase, mitochondrial (Pgs1, Q8R4R7); Phosphatidylglycerophosphatase and protein-tyrosine phosphatase 1 (Ptpmt1, Q66GT5); Phosphatidylglycerophosphatase and protein-tyrosine phosphatase 1 (Ptpmt1, Q9D622); Glycerol-3-phosphate acyltransferase; Cardiolipin synthase

Genes in the diagram
Gpam, Crls1

Metabolites
CDP-DG(16:1(9Z)/18:0); Coenzyme A; Cytidine monophosphate; Cytidine triphosphate; Dihydroxyacetone phosphate; Glycerol 3-phosphate; Hydrogen Ion; LysoPA(16:0/0:0); NAD; NADH; PA(16:0/18:4(6Z,9Z,12Z,15Z)); PG(16:0/16:0); Phosphate; Pyrophosphate; Stearidonoyl-CoA; Water

References
PMID 3027100, PMID 3755721, PMID 3015943, PMID 1721057, PMID 16682971, PMID 16141072